One subsystem of Path2Models BMID000000141860, a genome-scale metabolic model of Acidovorax avenae (strain ATCC 19860 / DSM 7227 / JCM 20985 / NCPPB 1011): 26 reactions and 52 genes.
The model assigns no subsystems; reactions are grouped by the KEGG pathway of their KEGG reaction, so a group may be only a fragment of its pathway. Arrows are two-way because the pipeline did not curate directions.

1. Butanoyl-CoA:oxygen 2-oxidoreductase, EC 1.3.3.6, 1.3.8.1, 1.3.8.7, 1.3.99.-, 1.3.99.2, 1.3.99.3
   H(+) + crotonoyl-CoA(4-) + FADH2 <-> H(+) + butanoyl-CoA + FAD  (intracellular)
   Genes: ACAV_RS11700 [Acav_2365] or ACAV_RS01020 [Acav_0209] or ACAV_RS10270 [Acav_2079] or ACAV_RS10885 [Acav_2205] or ACAV_RS12405 [Acav_2507]
   KEGG R01175

2. Butanoyl-CoA:(acceptor) 2,3-oxidoreductase, EC 1.3.1.44, 1.3.8.1, 1.3.99.2
   H(+) + NADH(2-) + crotonoyl-CoA(4-) <-> butanoyl-CoA + NAD(+)  (intracellular)
   Genes: ACAV_RS11700 [Acav_2365] or ACAV_RS01020 [Acav_0209] or ACAV_RS10270 [Acav_2079] or ACAV_RS10885 [Acav_2205] or ACAV_RS12405 [Acav_2507]
   KEGG R01171

3. (S)-3-Hydroxybutanoyl-CoA:NAD+ oxidoreductase, EC 1.1.1.157, 1.1.1.211, 1.1.1.35
   H(+) + NADH(2-) + acetoacetyl-CoA(4-) <-> (S)-3-hydroxybutanoyl-CoA(4-) + NAD(+)  (intracellular)
   Genes: ACAV_RS11685 [Acav_2362] or ACAV_RS19850 [Acav_4002] or ACAV_RS20890 [Acav_4215] or ACAV_RS10905 [Acav_2209] or ACAV_RS20650 [Acav_4164]
   KEGG R01975

4. (S)-3-Hydroxybutanoyl-CoA hydro-lyase, EC 4.2.1.-, 4.2.1.116, 4.2.1.17, 4.2.1.55
   H2O + crotonoyl-CoA(4-) <-> (S)-3-hydroxybutanoyl-CoA(4-)  (intracellular)
   Genes: ACAV_RS04055 [Acav_0832]
   KEGG R03026

5. (S)-3-Hydroxybutanoyl-CoA:NADP+ oxidoreductase, EC 1.1.1.157, 1.1.1.35
   H(+) + acetoacetyl-CoA(4-) + NADPH <-> (S)-3-hydroxybutanoyl-CoA(4-) + NADP(+)  (intracellular)
   Genes: ACAV_RS10905 [Acav_2209] or ACAV_RS20650 [Acav_4164] or ACAV_RS11685 [Acav_2362] or ACAV_RS19850 [Acav_4002] or ACAV_RS20890 [Acav_4215]
   KEGG R01976

6. Succinate-semialdehyde:NADP+ oxidoreductase, EC 1.2.1.16, 1.2.1.79
   2 H(+) + succinate(2-) + NADPH <-> 4-oxobutanoate + H2O + NADP(+)  (intracellular)
   Genes: ACAV_RS06855 [Acav_1400] or ACAV_RS08460 [Acav_1713] or ACAV_RS08465 [Acav_1714] or ACAV_RS14640 [Acav_2952] or ACAV_RS15270 [Acav_3080] or gabD [Acav_3538]
   KEGG R00714

7. (R)-3-Hydroxybutanoyl-CoA:NADP+ oxidoreductase, EC 1.1.1.36
   H(+) + acetoacetyl-CoA(4-) + NADPH <-> (R)-3-hydroxybutanoyl-CoA(4-) + NADP(+)  (intracellular)
   Genes: phbB [Acav_2733]
   KEGG R01977

8. R04254, EC 2.3.1.-
   CoA + poly(3-hydroxybutyrate) <-> (R)-3-hydroxybutanoyl-CoA(4-)  (intracellular)
   Genes: ACAV_RS13545 [Acav_2735]
   KEGG R04254

9. Succinate-semialdehyde:NAD+ oxidoreductase, EC 1.2.1.16, 1.2.1.24
   2 H(+) + NADH(2-) + succinate(2-) <-> 4-oxobutanoate + H2O + NAD(+)  (intracellular)
   Genes: ACAV_RS06855 [Acav_1400] or ACAV_RS08460 [Acav_1713] or ACAV_RS08465 [Acav_1714] or ACAV_RS14640 [Acav_2952] or ACAV_RS15270 [Acav_3080] or gabD [Acav_3538]
   KEGG R00713

10. (R)-3-Hydroxybutanoate:NAD+ oxidoreductase, EC 1.1.1.30
   (R)-3-hydroxybutanoate + NAD(+) <-> H(+) + NADH(2-) + acetoacetate  (intracellular)
   Genes: ACAV_RS08050 [Acav_1633] or ACAV_RS18130 [Acav_3658]
   KEGG R01361

11. (S)-3-hydroxy-3-methylglutaryl-CoA acetoacetate-lyase (acetyl-CoA-forming), EC 4.1.3.4
   acetoacetate + acetyl-CoA(4-) <-> (3S)-3-hydroxy-3-methylglutaryl-CoA(5-)  (intracellular)
   Genes: ACAV_RS06975 [Acav_1425] or ACAV_RS08295 [Acav_1682] or ACAV_RS21055 [Acav_4249]
   KEGG R01360

12. succinyl-CoA:acetoacetate CoA-transferase, EC 2.8.3.5
   acetoacetate + succinyl-CoA(5-) <-> acetoacetyl-CoA(4-) + succinate(2-)  (intracellular)
   Genes: ACAV_RS10660 [Acav_2158] or ACAV_RS10665 [Acav_2159]
   KEGG R00410

13. Acetyl-CoA:acetyl-CoA C-acetyltransferase, EC 2.3.1.16, 2.3.1.9
   CoA + acetoacetyl-CoA(4-) <-> 2 acetyl-CoA(4-)  (intracellular)
   Genes: ACAV_RS00215 [Acav_0041] or ACAV_RS11690 [Acav_2363] or ACAV_RS13540 [Acav_2734] or ACAV_RS21135 [Acav_4265]
   KEGG R00238

14. Acetyl-CoA:formate C-acetyltransferase, EC 1.97.1.4, 2.3.1.54
   CoA + pyruvate <-> acetyl-CoA(4-) + formate  (intracellular)
   Genes: lpdA [Acav_2002] or lpdA [Acav_2752] or aceF [Acav_2753] or aceE [Acav_2754] or ACAV_RS13800 [Acav_2783] or mdeB [Acav_2823]
   KEGG R00212

15. pyruvate:ferredoxin 2-oxidoreductase (CoA-acetylating), EC 1.2.7.-, 1.2.7.1
   H(+) + CO(2) + reduced ferredoxin + acetyl-CoA(4-) <-> CoA + oxidized ferredoxin + pyruvate  (intracellular)
   Genes: lpdA [Acav_2002] or lpdA [Acav_2752] or aceF [Acav_2753] or aceE [Acav_2754] or ACAV_RS13800 [Acav_2783] or mdeB [Acav_2823]
   KEGG R01196

16. pyruvate:pyruvate acetaldehydetransferase (decarboxylating), EC 2.2.1.6, 4.1.3.18
   H(+) + 2 pyruvate <-> CO(2) + 2-acetyllactate  (intracellular)
   Genes: ACAV_RS08420 [Acav_1705] or ACAV_RS10720 [Acav_2171] or ilvN [Acav_2172] or ACAV_RS14265 [Acav_2877]
   KEGG R00006, R00226

17. (R)-Malate:NAD+ oxidoreductase (decarboxylating), EC 1.1.1.83
   (R)-malate(2-) + NAD(+) <-> NADH(2-) + CO(2) + pyruvate  (intracellular)
   Genes: ACAV_RS14645 [Acav_2953] or ACAV_RS15215 [Acav_3069]
   KEGG R00215

18. (R,R)-Butane-2,3-diol:NAD+ oxidoreductase, EC 1.1.1.4
   H(+) + NADH(2-) + (R)-acetoin <-> (R,R)-butane-2,3-diol + NAD(+)  (intracellular)
   Genes: ACAV_RS17060 [Acav_3447]
   KEGG R02946

19. (R)-Acetoin:NAD+ oxidoreductase, EC 1.1.1.303, 1.1.1.4, 1.1.1.5
   H(+) + NADH(2-) + butane-2,3-dione <-> (R)-acetoin + NAD(+)  (intracellular)
   Genes: ACAV_RS17060 [Acav_3447]
   KEGG R02855

20. 4-aminobutyrate transaminase (pyruvate dependent), EC 2.6.1.-, 2.6.1.96
   4-oxobutanoate + L-alanine zwitterion <-> 4-aminobutanoate + pyruvate  (intracellular)
   Genes: ACAV_RS08520 [Acav_1725]
   KEGG R10178

21. 4-aminobutanoate:2-oxoglutarate aminotransferase, EC 2.6.1.19
   4-oxobutanoate + L-glutamate <-> 4-aminobutanoate + 2-oxoglutarate  (intracellular)
   Genes: ACAV_RS08520 [Acav_1725]
   KEGG R01648

22. Acetoacetate:CoA ligase (AMP-forming), EC 6.2.1.16
   diphosphate(3-) + acetoacetyl-CoA(4-) + AMP <-> CoA + acetoacetate + ATP  (intracellular)
   Genes: ACAV_RS00740 [Acav_0152]
   KEGG R01357

23. Succinate:ubiquinone oxidoreductase, EC 1.3.5.1
   succinate(2-) + Ubiquinone <-> Ubiquinol + fumarate(2-)  (intracellular)
   Genes: sdhC [Acav_2938] or sdhD [Acav_2939] or sdhA [Acav_2940] or ACAV_RS14585 [Acav_2941]
   KEGG R02164

24. Maleate cis-trans-isomerase, EC 5.2.1.1
   fumarate(2-) <-> maleate(2-)  (intracellular)
   Genes: ACAV_RS16550 [Acav_3338] or ACAV_RS18955 [Acav_3825]
   KEGG R01087

25. (R)-3-((R)-3-Hydroxybutanoyloxy)-butanoate hydroxybutanoylhydrolase, EC 3.1.1.22
   H2O + (R)-3-[(R)-3-hydroxybutanoyloxy]butanoate <-> H(+) + 2 (R)-3-hydroxybutanoate  (intracellular)
   Genes: ACAV_RS11320 [Acav_2292]
   KEGG R00048

26. R05118, EC 3.1.1.75
   (R)-3-[(R)-3-hydroxybutanoyloxy]butanoate + Poly[(R)-3-hydroxybutanoate]x <-> H2O + poly(3-hydroxybutyrate)  (intracellular)
   Genes: ACAV_RS13490 [Acav_2724]
   KEGG R05118

Subsystem: Butanoate metabolism